One carbon pool by folate in Clostridium sp. CAG:632
Subsystem of 1262830.0 (lanl/friendlyNets), a genome-scale metabolic model of Clostridium sp. CAG:632. It holds 8 reactions and 6 genes.
The model file names no subsystems; reactions are grouped by the subsystem or pathway that their identifiers have in BiGG, VMH, KEGG or MetaCyc, so a group may be only a fragment of its pathway.

1. 5-methyltetrahydrofolate:NADP+ oxidoreductase (rxn00910_c0), EC 1.5.1.20
   5-Methyltetrahydrofolate + NADP ⇌ 5-10-Methylenetetrahydrofolate + NADPH + H+  (cytosol)
   Genes: CCY59237.1

2. 5,10-methylenetetrahydrofolate:NADP+ oxidoreductase (rxn00907_c0), EC 1.5.1.5
   NADP + 5-10-Methylenetetrahydrofolate ⇌ 5-10-Methenyltetrahydrofolate + NADPH  (cytosol)
   Genes: CCY59037.1

3. 5,10-Methenyltetrahydrofolate 5-hydrolase(decyclizing) (rxn01211_c0), EC 3.5.4.9
   H2O + 5-10-Methenyltetrahydrofolate ⇌ H+ + 10-Formyltetrahydrofolate  (cytosol)
   Genes: CCY59037.1

4. rxn03005 (rxn03005_c0), EC 2.1.2.2
   N-Formyl-GAR + 2 H+ + Tetrahydrofolate ⇌ GAR + H2O + 5-10-Methenyltetrahydrofolate  (cytosol)
   Genes: CCY58123.1

5. S-Aminomethyldihydrolipoylprotein:(6S)-tetrahydrofolate aminomethyltransferase (ammonia-forming) (rxn01652_c0), EC 2.1.2.10
   H2O + 5-10-Methenyltetrahydrofolate ⇌ 5-Formyltetrahydrofolate + H+  (cytosol)
   Genes: CCY58001.1

6. Formate:tetrahydrofolate ligase (ADP-forming) (rxn00690_c0), EC 6.3.4.3
   ATP + Formate + Tetrahydrofolate → ADP + Phosphate + 10-Formyltetrahydrofolate  (cytosol)
   Genes: CCY59038.1

7. 5,6,7,8-Tetrahydrofolate:NADP+ oxidoreductase (rxn00686_c0), EC 1.5.1.3
   NADP + Tetrahydrofolate ⇌ NADPH + H+ + Dihydrofolate  (cytosol)
   Genes: CCY57970.1

8. Dihydrofolate:NADP+ oxidoreductase (rxn01602_c0), EC 1.5.1.3
   Dihydrofolate + NADP ⇌ Folate + NADPH + H+  (cytosol)
   Genes: CCY57970.1